GCA_025148125.1 (dienerlab/2026_strain_course): bisabolene biosynthesis (engineered)
Organism: an organism or community that the file does not name
4 reactions and 1 gene.

- Isopentenyldiphosphate ⇌ DMAPP in the cytosol. Isopentenyl-diphosphate delta3-delta2-isomerase (EC 5.3.3.2), no gene assigned. KEGG R01123; MetaNetX MNXR100796.
- Isopentenyldiphosphate + DMAPP ⇌ PPi + H+ + Geranyldiphosphate in the cytosol. Dimethylallyl-diphosphate:isopentenyl-diphosphate (EC 2.5.1.1), encoded by CP102267_1_2756. KEGG R01658; MetaNetX MNXR97512.
- Isopentenyldiphosphate + Geranyldiphosphate → PPi + H+ + Farnesyldiphosphate in the cytosol. Geranyl-diphosphate:isopentenyl-diphosphate geranyltrans-transferase (EC 2.5.1.10), encoded by CP102267_1_2756. KEGG R02003; MetaNetX MNXR99634.
- Isopentenyl phosphate ⇌ DMAP in the cytosol. Isopentenyl phosphate isomerase (EC 5.3.3.2), no gene assigned.